FATTY ACID METABOLISM in an organism or community that the file does not name (part 2 of 8)
Subsystem of reduced_model_S42 (LewisLabUCSD/iCHO3K), a genome-scale metabolic model of an organism or community that the file does not name. It holds 1426 reactions and 129 genes.

- NAD+ + (S)-3-hyroxy-(9Z)-octadecenoyl-CoA → H+ + NADH + 3-oxo-(9Z)-octadecenoyl-CoA in the mitochondrion. 3-hydroxyacyl-CoA dehydrogenase (n-c18:1(n-7)), encoded by Hadha or Ehhadh or Hadh or Hsd17b10 or Hadhb.
- CoA + 3-oxo-(9Z)-octadecenoyl-CoA → acetyl-coa + 7z-hexadecenoyl coenzyme a in the mitochondrion. acetyl-CoA C-acyltransferase (n-9,C18:1), encoded by Acaa2 or Hadhb.
- h2o + CoA + NAD+ + FAD + 7z-hexadecenoyl coenzyme a → acetyl-coa + H+ + NADH + FADH2 + (5Z)-tetradecenoyl-CoA(4-) in the mitochondrion. Beta oxidation fatty acid, encoded by (Acadvl or Acadl) and Hadha and Hadhb.
- FAD + (5Z)-tetradecenoyl-CoA(4-) → FADH2 + trans,cis-myristo-2,5-dienoyl coenzyme a in the mitochondrion. acyl-CoA dehydrogenase (n-5,C14:1), encoded by Acadm or Acadl or Acadvl or Acad9.
- h2o + trans,cis-myristo-2,5-dienoyl coenzyme a ⇌ (3S,5Z)-3-hydroxytetradec-5-enoyl-CoA(4-) in the mitochondrion. 3-hydroxyacyl-CoA dehydratase (n-5,C14:1), encoded by Hadha.
- NAD+ + (3S,5Z)-3-hydroxytetradec-5-enoyl-CoA(4-) → H+ + NADH + 3-oxomyrist-5-enoyl coenzyme a in the mitochondrion. 3-hydroxyacyl-CoA dehydrogenase (n-5,C14:1), encoded by Hadha.
- CoA + 3-oxomyrist-5-enoyl coenzyme a → acetyl-coa + 3Z-dodecenoyl-CoA in the mitochondrion. acetyl-CoA C-acyltransferase (n-5,C14:1), encoded by Acaa2 or Hadhb.
- FAD + 7z-hexadecenoyl coenzyme a → FADH2 + trans,cis-hexadeca-2,7-dienoyl coenzyme a in the mitochondrion. acyl-CoA dehydrogenase (n-7,C16:1), encoded by Acadl or Acadvl or Acad9.
- h2o + trans,cis-hexadeca-2,7-dienoyl coenzyme a ⇌ (s)-3-hydroxy-7-hexadecenoyl coenzyme a in the mitochondrion. 3-hydroxyacyl-CoA dehydratase (n-7,C16:1), encoded by Hadha.
- NAD+ + (s)-3-hydroxy-7-hexadecenoyl coenzyme a → H+ + NADH + (7Z)-3-oxohexadecenoyl-CoA(4-) in the mitochondrion. 3-hydroxyacyl-CoA dehydrogenase (n-7,C16:1), encoded by Hadha.
- CoA + (7Z)-3-oxohexadecenoyl-CoA(4-) → acetyl-coa + (5Z)-tetradecenoyl-CoA(4-) in the mitochondrion. acetyl-CoA C-acyltransferase (n-7,C16:1), encoded by Acaa2 or Hadhb.
- CoA + 3-oxo-(9Z)-octadecenoyl-CoA → acetyl-coa + hexadec-2-enoyl-CoA in the mitochondrion. acetyl-CoA C-acyltransferase (n-c18:1(n-7)), encoded by Acaa2 or Hadhb or Scp2.
- h2o + cis-vaccenoyl CoA → CoA + H+ + trans-vaccenate in the mitochondrion. acyl-coenzyme A thioesterase (n-C18:1CoA), encoded by Acot7 or Acot11 or Acot13 or Them4 or Them5.
- h2o + CoA + NAD+ + FAD + cis-vaccenoyl CoA → acetyl-coa + H+ + NADH + FADH2 + 9e-hexadecenoyl coenzyme a in the mitochondrion. Beta oxidation fatty acid, encoded by (Acadl or Acadvl) and Hadha and Hadhb.
- h2o + CoA + NAD+ + FAD + 9e-hexadecenoyl coenzyme a → acetyl-coa + H+ + NADH + FADH2 + cis-7-tetradecenoyl-CoA in the mitochondrion. Beta oxidation fatty acid, encoded by (Acadvl or Acadl) and Hadha and Hadhb.
- h2o + CoA + NAD+ + FAD + cis-vaccenoyl CoA → acetyl-coa + H+ + NADH + FADH2 + hexadec-2-enoyl-CoA in the mitochondrion. Fatty Acid Beta Oxidation (C18:1->C16:1), Mitochondrial, encoded by (Acadl or Acadvl) and Hadha and Hadhb.
- CoA + Docosa-4,7,10,13,16-pentaenoyl carnitine → l-carnitine + docosa-4,7,10,13,16-pentaenoyl coenzyme a in the mitochondrion. carnitine transferase, encoded by Cpt2.
- FAD + docosa-4,7,10,13,16-pentaenoyl coenzyme a → FADH2 + (2Z,4Z,7Z,10Z,13Z,16Z)-docosahexaenoyl-CoA in the mitochondrion. acyl-CoA dehydrogenase (n-3,C22:5), encoded by Acadvl.
- h2o + CoA + NAD+ + NADPH + FAD + docosa-4,7,10,13,16-pentaenoyl coenzyme a → acetyl-coa + NADH + NADP+ + FADH2 + c20:4-coa in the mitochondrion. Beta oxidation of long chain fatty acid, encoded by Acadvl and Hadha and Hadhb and Decr1 and (Eci1 or LOC100773350 or Eci2).
- 2 h2o + 2 CoA + 2 NAD+ + docosa-4,7,10,13,16-pentaenoyl coenzyme a → 2 acetyl-coa + 2 H+ + 2 NADH + gamma-linolenoyl-coa in the mitochondrion. Beta Oxidation of Fatty Acid, encoded by Acadm or Acads.
- h2o + CoA + NAD+ + o2 + docosa-4,7,10,13,16-pentaenoyl coenzyme a → acetyl-coa + H+ + NADH + hydrogen peroxide + timnodonyl coenzyme a in the mitochondrion. Beta Oxidation of Long Chain Fatty Acid, encoded by Acads or Acadm.
- FAD + timnodonyl coenzyme a → FADH2 + (2Z,5Z,8Z,11Z,14Z,17Z)-eicosahexaenoyl-CoA in the mitochondrion. acyl-CoA dehydrogenase (n-3,C20:5), encoded by Acadvl.
- h2o + (2Z,5Z,8Z,11Z,14Z,17Z)-eicosahexaenoyl-CoA ⇌ (S)-3-hyroxy-(5Z,8Z,11Z,14Z,17Z)-eicosapentaenoyl-CoA in the mitochondrion. 3-hydroxyacyl-CoA dehydratase (n-3,C20:5), encoded by Hadha.
- NAD+ + (S)-3-hyroxy-(5Z,8Z,11Z,14Z,17Z)-eicosapentaenoyl-CoA → H+ + NADH + 3-oxo-(5Z,8Z,11Z,14Z,17Z)-eicosapentaenoyl-CoA in the mitochondrion. 3-hydroxyacyl-CoA dehydrogenase (n-3,C20:5), encoded by Hadha.
- CoA + 3-oxo-(5Z,8Z,11Z,14Z,17Z)-eicosapentaenoyl-CoA → acetyl-coa + (3z,6z,9z,12z,15z)-octadecapentaenoyl-coa (c18:5 fatty acyl-coa, derived from c20:5) in the mitochondrion. acetyl-CoA C-acyltransferase (n-3,C20:5), encoded by Acaa2 or Hadhb.
- (2Z,6Z,9Z,12Z,15Z)-octadecapentenoyl-CoA ⇌ (3z,6z,9z,12z,15z)-octadecapentaenoyl-coa (c18:5 fatty acyl-coa, derived from c20:5) in the mitochondrion. Dodecenoyl-CoA isomerase (n-3,C18:5), encoded by Eci2 or Eci1.
- h2o + CoA + NAD+ + timnodonyl coenzyme a → acetyl-coa + H+ + NADH + stearidonyl coenzyme a in the mitochondrion. Beta Oxidation of Fatty Acid, encoded by Acadm or Acads.
- FAD + stearidonyl coenzyme a → FADH2 + (2Z,6Z,9Z,12Z,15Z)-octadecapentenoyl-CoA in the mitochondrion. acyl-CoA dehydrogenase (n-3,C18:4), encoded by Acadl or Acadvl or Acad9.
- h2o + CoA + NAD+ + FAD + stearidonyl coenzyme a → acetyl-coa + H+ + NADH + FADH2 + (4Z,7Z,10Z,13Z)-hexadecatetraenoyl-CoA in the mitochondrion. Fatty Acid Beta Oxidation (C18:4->C16:4), Mitochondrial, encoded by (Acadl or Acadvl) and Hadha and Hadhb.
- 5 h2o + 5 CoA + 5 NAD+ + FAD + stearidonyl coenzyme a → 5 acetyl-coa + 5 H+ + 5 NADH + FADH2 + octanoyl-coa (n-c8:0coa) in the mitochondrion. Beta Oxidation of Fatty Acid, encoded by Acadm or Acads.
- 8 h2o + 8 CoA + 8 NAD+ + 4 FAD + stearidonyl coenzyme a → 9 acetyl-coa + 8 H+ + 8 NADH + 4 FADH2 in the mitochondrion. Enoyl Coenzyme A Hydratase, encoded by Hsd17b10 or Acadvl or Acadl or Acadm or Echs1 or Hadhb or Acaa2 or Acad9.
- 9 h2o + 9 CoA + 9 NAD+ + 4 FAD + timnodonyl coenzyme a → 10 acetyl-coa + 9 H+ + 9 NADH + 4 FADH2 in the mitochondrion. Enoyl Coenzyme A Hydratase, encoded by Hsd17b10 or Acadvl or Acadl or Acadm or Echs1 or Hadhb or Acaa2 or Acad9.
- FAD + docosa-4,7,10,13,16-pentaenoyl coenzyme a → FADH2 + 2,4,7,10,13,16-docosahexenoyl coenzyme a in the mitochondrion. Fatty Acid Beta Oxidation (C22:5->C22:6), Mitochondrial, encoded by Acadvl.
- H+ + NADPH + 2,4,7,10,13,16-docosahexenoyl coenzyme a → NADP+ + 3,7,10,13,16-docosapentenoyl coenzyme a in the mitochondrion. Fatty Acid Beta Oxidation (C22:6->C22:5), Mitochondrial, encoded by Decr1.
- 3,7,10,13,16-docosapentenoyl coenzyme a → 2,7,10,13,16-docosapentenoyl coenzyme a in the mitochondrion. Isomerization (C22:5), Mitochondrial, encoded by Eci1.
- h2o + CoA + NAD+ + 2,7,10,13,16-docosapentenoyl coenzyme a → acetyl-coa + H+ + NADH + 5,8,11,14-eicosatetraenoyl coenzyme a in the mitochondrion. Fatty Acid Beta Oxidation (C22:5->C20:4), Mitochondrial, encoded by Hadha and Hadhb.
- h2o + CoA + NAD+ + FAD + 5,8,11,14-eicosatetraenoyl coenzyme a → acetyl-coa + H+ + NADH + FADH2 + (3Z,6Z,9Z,12Z)-octadecatetraenoyl-CoA in the mitochondrion. Fatty Acid Beta Oxidation (C20:4->C18:4), Mitochondrial, encoded by (Acadvl or Acadl) and Hadha and Hadhb.
- 10 h2o + 10 CoA + 10 NAD+ + 5 FAD + docosa-4,7,10,13,16-pentaenoyl coenzyme a → 11 acetyl-coa + 10 H+ + 10 NADH + 5 FADH2 in the mitochondrion. Enoyl Coenzyme A Hydratase, encoded by Hsd17b10 or Acadvl or Acadl or Acadm or Echs1 or Hadhb or Acaa2 or Acad9.
- docosa-4,7,10,13,16-pentaenoyl coenzyme a + l-carnitine ⇌ CoA + Docosa-4,7,10,13,16-pentaenoyl carnitine in the cytosol. carnitine O-palmitoyltransferase, encoded by Cpt1c or Cpt1b or Cpt1a.
- h2o + adrenyl coenzyme a → H+ + CoA + adrenic acid in the cytosol. acyl-CoA thioesterase (C22:4), encoded by Acot7 or Acot11 or Acot13 or LOC100773433.
- atp c10h12n5o13p3 + CoA + adrenic acid → amp c10h12n5o7p + diphosphate + adrenyl coenzyme a in the cytosol. fatty-acid--CoA ligase, encoded by Acsl1 or Acsl3 or Slc27a2 or Slc27a2 or Acsl4 or Acsl6 or LOC100772169 or Acsbg2 or Acsl5 or LOC100773414.
- H+ + adrenyl coenzyme a + malonyl coa c24h33n7o19p3s → co2 + CoA + 3-oxo-tetracosa-9,12,15,18-all-cis-tetraenoyl-coa in the cytosol. Very-Long-Chain 3-Oxoacyl Coenzyme A Synthase, encoded by Elovl5 or Elovl1 or Elovl4 or Elovl3 or Elovl7 or LOC100763438 or Elovl2.
- H+ + NADPH + 3-oxo-tetracosa-9,12,15,18-all-cis-tetraenoyl-coa ⇌ NADP+ + 3(s)-hydroxy-tetracosa-12,15,18,21-all-cis-tetraenoyl-coa in the cytosol. RE3154, no gene assigned.
- H+ + NADPH + 3-oxo-tetracosa-12,15,18,21-all-cis-tetraenoyl-coa ⇌ NADP+ + 3(s)-hydroxy-tetracosa-12,15,18,21-all-cis-tetraenoyl-coa in the cytosol. RE3175, no gene assigned.
- 3(s)-hydroxy-tetracosa-12,15,18,21-all-cis-tetraenoyl-coa ⇌ h2o + trans,cis,cis,cis,cis-2,12,15,18,21-tetracosapentaenoyl-coa in the cytosol. RE3176, no gene assigned.
- H+ + NADPH + trans,cis,cis,cis,cis-2,12,15,18,21-tetracosapentaenoyl-coa ⇌ NADP+ + all-cis-12,15,18,21-tetracosatetraenoyl-coa in the cytosol. RE3173, no gene assigned.
- atp c10h12n5o13p3 + CoA + 12z,15z,18z,21z-tetracosatetraenoic acid ⇌ amp c10h12n5o7p + diphosphate + all-cis-12,15,18,21-tetracosatetraenoyl-coa in the cytosol. Long-Chain-Fatty-Acid Coenzyme A Ligase, encoded by Acsl4 or Acsbg1 or Acsl3 or Acsbg2 or Slc27a2 or Acsl1 or Acsl6 or Acsl5.
- h2o + all-cis-12,15,18,21-tetracosatetraenoyl-coa → H+ + CoA + 12z,15z,18z,21z-tetracosatetraenoic acid in the cytosol. Palmitoyl Coenzyme A Hydrolase, encoded by LOC100753222 or LOC100753824 or Acot7 or Baat or LOC100756541 or Them5 or Them4 or LOC100772859 or LOC100773433 or LOC118238884.
- l-carnitine + all-cis-12,15,18,21-tetracosatetraenoyl-coa ⇌ CoA + 12z,15z,18z,21z-tetracosatetraenoylcarnitine in the cytosol. Carnitine O-Palmitoyltransferase, encoded by Cpt1a or Cpt1c or Cpt1b.
- 3 H+ + 2 NADPH + octanoyl-acp + malonyl coa c24h33n7o19p3s → h2o + co2 + 2 NADP+ + CoA + decanoyl-acp in the cytosol. fatty acid biosynthesis (n-C10:0ACP), encoded by Fasn.
- H+ + malonyl-[acyl-carrier protein] + decanoyl-acp → co2 + acyl carrier protein + 3-oxododecanoyl-[acyl-carrier protein] in the cytosol. 3-oxoacyl-[acyl-carrier-protein] synthase (n-C12:0) (EC 2.3.1.86), encoded by Fasn.
- H+ + NADPH + 3-oxododecanoyl-[acyl-carrier protein] → NADP+ + (r)-3-hydroxydodecanoyl-[acyl-carrier protein] in the cytosol. 3-oxoacyl-[acyl-carrier-protein] reductase (n-C12:0) (EC 1.1.1.100, 2.3.1.-, 2.3.1.85), encoded by Fasn.
- (r)-3-hydroxydodecanoyl-[acyl-carrier protein] → h2o + trans-dodec-2-enoyl-[acyl-carrier protein] in the cytosol. (3R)-3-Hydroxybutanoyl-[Acyl-Carrier-Protein] Hydro-Lyase Fatty Acid Biosynthesis (EC 2.3.1.-, 2.3.1.85, 2.3.1.86), encoded by Fasn.
- H+ + NADPH + trans-dodec-2-enoyl-[acyl-carrier protein] → NADP+ + dodecanoyl-acp (n-c12:0acp) in the cytosol. enoyl-[acyl-carrier-protein] reductase (NADPH) (n-C12:0) (EC 2.3.1.86), encoded by Fasn.
- H+ + malonyl-[acyl-carrier protein] + dodecanoyl-acp (n-c12:0acp) → co2 + acyl carrier protein + 3-oxotetradecanoyl-[acyl-carrier protein] in the cytosol. 3-oxoacyl-[acyl-carrier-protein] synthase (n-C14:0) (EC 2.3.1.86), encoded by Fasn.
- H+ + NADPH + 3-oxotetradecanoyl-[acyl-carrier protein] → NADP+ + (r)-3-hydroxytetradecanoyl-[acyl-carrier protein] in the cytosol. 3-oxoacyl-[acyl-carrier-protein] reductase (n-C14:0) (EC 1.1.1.100, 2.3.1.-, 2.3.1.85), encoded by Fasn.
- (r)-3-hydroxytetradecanoyl-[acyl-carrier protein] → h2o + trans-tetradec-2-enoyl-[acyl-carrier protein] in the cytosol. 3-hydroxyacyl-[acyl-carrier-protein] dehydratase (n-C14:0) (EC 2.3.1.-, 2.3.1.85, 2.3.1.86), encoded by Fasn.
- H+ + NADPH + trans-tetradec-2-enoyl-[acyl-carrier protein] → NADP+ + myristoyl-acp (n-c14:0acp) in the cytosol. enoyl-[acyl-carrier-protein] reductase (NADPH) (n-C14:0) (EC 2.3.1.86), encoded by Fasn.
- H+ + malonyl-[acyl-carrier protein] + myristoyl-acp (n-c14:0acp) → co2 + acyl carrier protein + 3-oxohexadecanoyl-[acyl-carrier protein] in the cytosol. 3-oxoacyl-[acyl-carrier-protein] synthase (n-C16:0) (EC 2.3.1.86), encoded by Fasn.
- H+ + NADPH + 3-oxohexadecanoyl-[acyl-carrier protein] → NADP+ + r-3-hydroxypalmitoyl-[acyl-carrier protein] in the cytosol. 3-oxoacyl-[acyl-carrier-protein] reductase (n-C16:0) (EC 1.1.1.100, 2.3.1.-, 2.3.1.85), encoded by Fasn.
- r-3-hydroxypalmitoyl-[acyl-carrier protein] → h2o + trans-hexadec-2-enoyl-[acyl-carrier protein] in the cytosol. 3-hydroxyacyl-[acyl-carrier-protein] dehydratase (n-C16:0) (EC 2.3.1.-, 2.3.1.85, 2.3.1.86), encoded by Fasn.
- H+ + NADPH + trans-hexadec-2-enoyl-[acyl-carrier protein] → NADP+ + palmitoyl-acp (n-c16:0acp) in the cytosol. enoyl-[acyl-carrier-protein] reductase (NADPH) (n-C16:0) (EC 1.3.1.10), encoded by Fasn.
- H+ + malonyl-[acyl-carrier protein] + palmitoyl-acp (n-c16:0acp) → co2 + acyl carrier protein + 3-oxooctadecanoyl-[acyl-carrier protein] in the cytosol. 3-oxoacyl-[acyl-carrier-protein] synthase (n-C18:0) (EC 2.3.1.41), encoded by Fasn.
- H+ + NADPH + 3-oxooctadecanoyl-[acyl-carrier protein] → NADP+ + (r)-3-hydroxyoctadecanoyl-[acyl-carrier protein] in the cytosol. 3-oxoacyl-[acyl-carrier-protein] reductase (n-C18:0) (EC 1.1.1.100), encoded by Fasn.
- (r)-3-hydroxyoctadecanoyl-[acyl-carrier protein] → h2o + trans-octadec-2-enoyl-[acyl-carrier protein] in the cytosol. 3-hydroxyacyl-[acyl-carrier-protein] dehydratase (n-C18:0) (EC 2.3.1.-, 4.2.1.-, 4.2.1.61), encoded by Fasn.
- H+ + NADPH + trans-octadec-2-enoyl-[acyl-carrier protein] → NADP+ + octadecanoyl-acp (n-c18:0acp) in the cytosol. enoyl-[acyl-carrier-protein] reductase (NADPH) (n-C18:0) (EC 1.3.1.10), encoded by Fasn.
- h2o + octadecanoyl-acp (n-c18:0acp) → H+ + octadecanoate (n-c18:0) + acyl carrier protein in the cytosol. fatty-acyl-ACP hydrolase (EC 3.1.2.14), encoded by Fasn.
- acetyl-coa + acyl carrier protein ⇌ CoA + acetyl-acp in the cytosol. Acetyl-CoA ACP transacylase (EC 2.3.1.-, 2.3.1.179, 2.3.1.180), encoded by Fasn.
- H+ + malonyl-[acyl-carrier protein] + acetyl-acp → co2 + acyl carrier protein + acetoacetyl-acp in the cytosol. Acyl-[acyl-carrier-protein]:malonyl-[acyl-carrier-protein] C-acyltransferase (decarboxylating), encoded by Fasn.
- propanoyl-coa + acyl carrier protein → CoA + propanoyl-acp in the cytosol. Fatty-Acid Synthase, encoded by Fasn.
- H+ + malonyl-[acyl-carrier protein] + propanoyl-acp → co2 + acyl carrier protein + 3-oxopentanoyl-acp in the cytosol. Fatty-Acid Synthase, encoded by Fasn.
- acyl carrier protein + malonyl coa c24h33n7o19p3s ⇌ CoA + malonyl-[acyl-carrier protein] in the cytosol. Malonyl-CoA-ACP transacylase (EC 2.3.1.-, 2.3.1.0, 2.3.1.39), encoded by Fasn.
- H+ + malonyl-[acyl-carrier protein] + octanoyl-acp → co2 + acyl carrier protein + 3-oxodecanoyl-[acyl-carrier protein] in the cytosol. 3-oxoacyl-[acyl-carrier-protein] synthase (n-C10:0) (EC 2.3.1.86), encoded by Fasn.
- H+ + NADPH + 3-oxodecanoyl-[acyl-carrier protein] → NADP+ + (r)-3-hydroxydecanoyl-[acyl-carrier protein] in the cytosol. 3-oxoacyl-[acyl-carrier-protein] reductase (n-C10:0) (EC 1.1.1.100, 2.3.1.-, 2.3.1.85), encoded by Fasn.
- (r)-3-hydroxydecanoyl-[acyl-carrier protein] → h2o + trans-dec-2-enoyl-[acyl-carrier protein] in the cytosol. 3-hydroxyacyl-[acyl-carrier-protein] dehydratase (n-C10:0) (EC 2.3.1.-, 2.3.1.85, 2.3.1.86), encoded by Fasn.
- H+ + NADPH + trans-dec-2-enoyl-[acyl-carrier protein] → NADP+ + decanoyl-acp in the cytosol. enoyl-[acyl-carrier-protein] reductase (NADPH) (n-C10:0) (EC 2.3.1.86), encoded by Fasn.
- 3 H+ + 2 NADPH + decanoyl-acp + malonyl coa c24h33n7o19p3s → h2o + co2 + 2 NADP+ + CoA + dodecanoyl-acp (n-c12:0acp) in the cytosol. fatty-acid biosynthesis (n-C12:0ACP), encoded by Fasn.
- h2o + dodecanoyl-acp (n-c12:0acp) → H+ + dodecanoate (n-c12:0) + acyl carrier protein in the cytosol. fatty-acyl-ACP hydrolase, encoded by Fasn or Olah.
- atp c10h12n5o13p3 + CoA + dodecanoate (n-c12:0) → amp c10h12n5o7p + diphosphate + dodecanoyl-coa (n-c12:0coa) in the cytosol. fatty-acid--CoA ligase (n-C12:0), encoded by Acsl1 or Acsl3.
- l-carnitine + dodecanoyl-coa (n-c12:0coa) ⇌ CoA + Lauroylcarnitine in the cytosol. Production of Dodecanoylcarnitine, encoded by Cpt1a or Cpt1b or Cpt1c.
- CoA + Lauroylcarnitine ⇌ l-carnitine + dodecanoyl-coa (n-c12:0coa) in the cytosol. Carnitine O-Palmitoyltransferase, encoded by Cpt1a or Cpt1c or Cpt1b.
- arachidyl coenzyme a + l-carnitine ⇌ CoA + arachidyl carnitine in the cytosol. carnitine transferase, encoded by Cpt1c or Cpt1b or Cpt1a.
- arachidyl carnitine [cytosol] → arachidyl carnitine [mitochondrion]. transport into the mitochondria (carnitine), encoded by Slc25a20.
- CoA + arachidyl carnitine → l-carnitine + arachidyl coenzyme a in the mitochondrion. carnitine transferase, encoded by Cpt2.
- h2o + CoA + NAD+ + FAD + arachidyl coenzyme a → acetyl-coa + H+ + NADH + FADH2 + stearoyl-coa (n-c18:0coa) in the mitochondrion. Beta oxidation of long chain fatty acid, encoded by Acadm or Acadl or (Acadvl and Hadha and Hadhb and Decr1 and Eci1) or LOC100773350 or Eci2.
- h2o + CoA + NAD+ + FAD + stearoyl-coa (n-c18:0coa) → acetyl-coa + H+ + NADH + FADH2 + palmitoyl-coa (n-c16:0coa) in the mitochondrion. Beta oxidation of long chain fatty acid, encoded by Acadl and (Echs1 or Hadh or Hadha) and (Acaa2 or Hadhb).
- h2o + FAD + stearoyl-coa (n-c18:0coa) → FADH2 + 3-hydroxyoctadecanoyl-coa(4-) in the mitochondrion. Fatty Acid Beta Oxidation (C18->C18Oh), Mitochondrial, encoded by (Acadl or Acadvl) and Hadha.
- h2o + trans-octadec-2-enoyl-coa ⇌ 3-hydroxyoctadecanoyl-coa(4-) in the mitochondrion. 3-hydroxyacyl-CoA dehydratase (n-C18:0), encoded by Hadha.
- NAD+ + 3-hydroxyoctadecanoyl-coa(4-) → H+ + NADH + 3-oxooctadecanoyl-coa(4-) in the mitochondrion. 3-hydroxyacyl-CoA dehydrogenase (n-C18:0), encoded by Hadha or Hadh.
- CoA + 3-oxooctadecanoyl-coa(4-) → acetyl-coa + palmitoyl-coa (n-c16:0coa) in the mitochondrion. acetyl-CoA C-acyltransferase (n-C18:0), encoded by Acaa2 or Hadhb.
- 3-hydroxyoctadecanoyl-coa(4-) [mitochondrion] ⇌ 3-hydroxyoctadecanoyl-coa(4-) [cytosol]. Transport of (S)-3-Hydroxyoctadecanoyl Coenzyme A from Mitochondria into the Cytosol, encoded by Dbi.
- 3-hydroxyoctadecanoyl-coa(4-) → h2o + trans-octadec-2-enoyl-coa in the cytosol. Very-Long-Chain (3R)-3-Hydroxyacyl Coenzyme A Dehydratase, encoded by Hacd3 or Higd2a or Hacd1 or Hacd4 or Hacd2.
- h2o + trans-octadec-2-enoyl-coa → H+ + CoA + elaidic acid in the cytosol. acyl-CoA thioesterase (C18:12), encoded by Acot7 or Acot11 or Acot13 or Acot12 or Them4.
- atp c10h12n5o13p3 + CoA + elaidic acid → amp c10h12n5o7p + diphosphate + trans-octadec-2-enoyl-coa in the cytosol. fatty-acid--CoA ligase, encoded by Acsl1 or Acsl3 or Acsbg1 or Acsl4 or Acsl6 or LOC100772169 or Acsbg2 or Acsl5 or LOC100773414 or Slc27a3.
- l-carnitine + trans-octadec-2-enoyl-coa ⇌ CoA + elaidic carnitine in the cytosol. carnitine O-palmitoyltransferase, encoded by Cpt1c or Cpt1b or Cpt1a.
- elaidic carnitine [cytosol] → elaidic carnitine [mitochondrion]. transport into the mitochondria (carnitine), encoded by Slc25a20.
- CoA + elaidic carnitine → l-carnitine + trans-octadec-2-enoyl-coa in the mitochondrion. carnitine fatty-acyl transferase (elaidic carnitine), encoded by Cpt2.
- h2o + CoA + NAD+ + FAD + trans-octadec-2-enoyl-coa → acetyl-coa + H+ + NADH + FADH2 + 7e-hexadecenoyl coenzyme a in the mitochondrion. Beta oxidation fatty acid, encoded by (Acadl or Acadvl) and Hadha and Hadhb.
- h2o + CoA + NAD+ + FAD + 7e-hexadecenoyl coenzyme a → acetyl-coa + H+ + NADH + FADH2 + (5E)-tetradecenoyl-CoA in the mitochondrion. Beta oxidation fatty acid, encoded by (Acadvl or Acadl) and Hadha and Hadhb.
- h2o + CoA + NAD+ + FAD + (5E)-tetradecenoyl-CoA → acetyl-coa + H+ + NADH + FADH2 + (3e)c12:1 fatty acyl-coa, derived from c18:1 in the mitochondrion. Beta oxidation fatty acid, encoded by Acadl and Hadha and Hadhb.
- h2o + CoA + NAD+ + (3e)c12:1 fatty acyl-coa, derived from c18:1 → acetyl-coa + H+ + NADH + decanoyl-coa (n-c10:0coa) in the mitochondrion. Beta oxidation fatty acid, encoded by (Eci1 or LOC100773350 or Eci2) and Hadha and Hadhb.
- l-carnitine + 9e-octadecenoic acid ⇌ CoA + elaidic carnitine in the cytosol. Carnitine O-Palmitoyltransferase, encoded by Cpt1a or Cpt1c or Cpt1b.
- atp c10h12n5o13p3 + CoA + elaidic acid ⇌ amp c10h12n5o7p + diphosphate + 9e-octadecenoic acid in the cytosol. Long-Chain-Fatty-Acid Coenzyme A Ligase, encoded by Acsl4 or Acsbg1 or Acsl3 or Acsbg2 or Slc27a2 or Acsl1 or Acsl6 or Acsl5.
- h2o + 9e-octadecenoic acid → H+ + CoA + elaidic acid in the cytosol. Palmitoyl Coenzyme A Hydrolase, encoded by LOC100753222 or LOC100753824 or Acot7 or Baat or LOC100756541 or Them5 or Them4 or LOC100772859 or LOC100773433 or LOC118238884.
- FAD + stearoyl-coa (n-c18:0coa) → FADH2 + trans-octadec-2-enoyl-coa in the mitochondrion. acyl-CoA dehydrogenase (n-C18:0), encoded by Acadm or Acadl or Acadvl or Acad9.
- h2o + stearoyl-coa (n-c18:0coa) → CoA + H+ + octadecanoate (n-c18:0) in the mitochondrion. mitochondrial acyl-CoA thioesterase (C18:0) (EC 3.1.2.2), encoded by Acot7 or Acot12 or Acot9 or Acot13.
- FAD + arachidyl coenzyme a → FADH2 + trans-2-icosenoyl-CoA(4-) in the mitochondrion. acyl-CoA dehydrogenase (n-C20:0), encoded by Acadm or Acadl or Acadvl or Acad9.
- h2o + trans-2-icosenoyl-CoA(4-) ⇌ 3-hydroxyeicosanoyl-coa (4-) in the mitochondrion. 3-hydroxyacyl-CoA dehydratase (n-C20:0), encoded by Hadha.
- NAD+ + 3-hydroxyeicosanoyl-coa (4-) → H+ + NADH + 3-oxoicosanoyl-coa(4-) in the mitochondrion. 3-hydroxyacyl-CoA dehydrogenase (n-C20:0), encoded by Hadha or Hadh.
- CoA + 3-oxoicosanoyl-coa(4-) → acetyl-coa + stearoyl-coa (n-c18:0coa) in the mitochondrion. acetyl-CoA C-acyltransferase (n-C20:0), encoded by Acaa2 or Hadhb.
- h2o + arachidyl coenzyme a ⇌ CoA + H+ + arachidate in the mitochondrion. RE0577, encoded by LOC100772859 or Acot7.
- l-carnitine + palmitoyl-coa (n-c16:0coa) ⇌ CoA + L-Palmitoylcarnitine in the cytosol. production of Palmitoylcarnitine (EC 2.3.1.21), encoded by Cpt1c or Cpt1b or Cpt1a.
- L-Palmitoylcarnitine [cytosol] → L-Palmitoylcarnitine [mitochondrion]. C160 transport into the mitochondria, encoded by Slc25a20.
- l-carnitine + hexadec-2-enoyl-CoA ⇌ CoA + Hexadecenoyl carnitine in the cytosol. Palmitoyl-CoA:L-carnitine O-palmitoyltransferase Fatty acid metabolism EC:2.3.1.21, encoded by Cpt1c or Cpt1b or Cpt1a.
- Hexadecenoyl carnitine [cytosol] → Hexadecenoyl carnitine [mitochondrion]. C161 transport into the mitochondria, encoded by Slc25a20.
- CoA + Hexadecenoyl carnitine → l-carnitine + hexadec-2-enoyl-CoA in the mitochondrion. transport of Hexadecenoyl-CoA into mitochondrial matrix, encoded by Cpt2.
- l-carnitine + trans-hexadec-2-enoyl-coa ⇌ CoA + trans-hexadec-2-enoyl carnitine in the cytosol. carnitine O-palmitoyltransferase, encoded by Cpt1c or Cpt1b or Cpt1a.
- trans-hexadec-2-enoyl carnitine [cytosol] → trans-hexadec-2-enoyl carnitine [mitochondrion]. C161 transport into the mitochondria, encoded by Slc25a20.
- CoA + trans-hexadec-2-enoyl carnitine → l-carnitine + trans-hexadec-2-enoyl-coa in the mitochondrion. C161 transport into the mitochondria, encoded by Cpt2.
- l-carnitine + 7z-hexadecenoyl coenzyme a ⇌ CoA + trans-hexadec-2-enoyl carnitine in the cytosol. Carnitine O-Palmitoyltransferase, encoded by Cpt1a or Cpt1c or Cpt1b.
- l-carnitine + stearoyl-coa (n-c18:0coa) ⇌ CoA + stearoylcarnitine in the cytosol. production of stearoylcarnitine, encoded by Cpt1c or Cpt1b or Cpt1a.
- stearoylcarnitine [cytosol] → stearoylcarnitine [mitochondrion]. C180 transport into the mitochondria, encoded by Slc25a20.
- CoA + stearoylcarnitine → l-carnitine + stearoyl-coa (n-c18:0coa) in the mitochondrion. carnitine O-stearoyl transferase, encoded by Cpt2.
- l-carnitine + octadecenoyl-coa (n-c18:1coa) ⇌ CoA + octadecenoyl carnitine in the cytosol. transport of Octadecenoyl-CoA into mitochondrial matrix, encoded by Cpt1c or Cpt1b or Cpt1a.
- octadecenoyl carnitine [cytosol] → octadecenoyl carnitine [mitochondrion]. C181 transport into the mitochondria, encoded by Slc25a20.
- CoA + octadecenoyl carnitine → l-carnitine + octadecenoyl-coa (n-c18:1coa) in the mitochondrion. transport of Octadecenoyl-CoA into mitochondrial matrix, encoded by Cpt2.
- h2o + CoA + NAD+ + FAD + octadecenoyl-coa (n-c18:1coa) → acetyl-coa + H+ + NADH + FADH2 + 7z-hexadecenoyl coenzyme a in the mitochondrion. Beta oxidation fatty acid, encoded by (Acadl or Acadvl) and Hadha and Hadhb.
- FAD + octadecenoyl-coa (n-c18:1coa) → FADH2 + (2E,9Z)-octadecadienoyl-CoA(4-) in the mitochondrion. Long-Chain-Acyl Coenzyme A Dehydrogenase, encoded by Acadl or Acad9.
- l-carnitine + 13z-octadecenoyl coenzyme a ⇌ CoA + octadecenoyl carnitine in the cytosol. Carnitine O-Palmitoyltransferase, encoded by Cpt1a or Cpt1c or Cpt1b.
- c20:4-coa + l-carnitine ⇌ CoA + c20:4 carnitine in the cytosol. carnitine C20:4 transferase, encoded by Cpt1c or Cpt1b or Cpt1a.
- c20:4 carnitine [cytosol] → c20:4 carnitine [mitochondrion]. arachidonic acid transport into the mitochondria, encoded by Slc25a20.
- CoA + c20:4 carnitine → c20:4-coa + l-carnitine in the mitochondrion. arachidonic acid transport into the mitochondria, encoded by Cpt2.
- cervonyl coenzyme a + l-carnitine ⇌ CoA + cervonyl carnitine in the cytosol. carnitine C22:6 transferase, encoded by Cpt1c or Cpt1b or Cpt1a.
- cervonyl carnitine [cytosol] → cervonyl carnitine [mitochondrion]. C226 transport into the mitochondria, encoded by Slc25a20.
- CoA + cervonyl carnitine → l-carnitine + cervonyl coenzyme a in the mitochondrion. C226 transport into the mitochondria, encoded by Cpt2.
- FAD + cervonyl coenzyme a → FADH2 + (2E,4Z,7Z,10Z,13Z,16Z,19Z)-docosaheptaenoyl-coenzyme A in the mitochondrion. acyl-CoA dehydrogenase (n-3,C22:6), encoded by Acadvl.
- h2o + (2E,4Z,7Z,10Z,13Z,16Z,19Z)-docosaheptaenoyl-coenzyme A ⇌ 3(s)-hydroxy-docosa-7,10,13,16-all-cis-tetraenoyl-coa in the mitochondrion. 3-hydroxyacyl-CoA dehydratase (n-3,C22:6), encoded by Hadha.
- NAD+ + 3(s)-hydroxy-docosa-7,10,13,16-all-cis-tetraenoyl-coa → H+ + NADH + (7Z,10Z,13Z,16Z)-3-oxodocosatetraenoyl-CoA(4-) in the mitochondrion. 3-hydroxyacyl-CoA dehydrogenase (n-3,C22:6), encoded by Hadha.
- CoA + (7Z,10Z,13Z,16Z)-3-oxodocosatetraenoyl-CoA(4-) → acetyl-coa + timnodonyl coenzyme a in the mitochondrion. acetyl-CoA C-acyltransferase (n-3,C22:6), encoded by Acaa2 or Hadhb.
- h2o + cervonyl coenzyme a → CoA + H+ + cervonic acid, c22:6 n-3 in the mitochondrion. acyl-coenzyme A thioesterase (n-C22:6CoA), encoded by Acot7 or Acot11 or Acot13 or Acot12 or Them4.
- 10 h2o + 10 CoA + 10 NAD+ + 4 FAD + cervonyl coenzyme a → 11 acetyl-coa + 10 H+ + 10 NADH + 4 FADH2 in the mitochondrion. Beta Oxidation of Long Chain Fatty Acid, encoded by Acads or Acadm.
- FAD + cervonyl coenzyme a → FADH2 + 2,4,7,10,13,16,19-docosaheptenoyl coenzyme a in the mitochondrion. Fatty Acid Beta Oxidation (C22:6->C22:7), Mitochondrial, encoded by Acadvl.
- H+ + NADPH + 2,4,7,10,13,16,19-docosaheptenoyl coenzyme a → NADP+ + 3,7,10,13,16,19-docosahexenoyl coenzyme a in the mitochondrion. Fatty Acid Beta Oxidation (C22:7->C22:6), Mitochondrial, encoded by Decr1.
- 3,7,10,13,16,19-docosahexenoyl coenzyme a → (2E,7Z,10Z,13Z,16Z,19Z)-docosahexaenoyl-coenzyme A in the mitochondrion. Isomerization (C22:6), Mitochondrial, encoded by Eci1.
- h2o + CoA + NAD+ + (2E,7Z,10Z,13Z,16Z,19Z)-docosahexaenoyl-coenzyme A → acetyl-coa + H+ + NADH + (5Z,8Z,11Z,14Z,17Z)-icosapentaenoyl-CoA(4-) in the mitochondrion. Fatty Acid Beta Oxidation (C22:6->C20:5), Mitochondrial, encoded by Acadvl and Hadha and Hadhb.
- h2o + (5Z,8Z,11Z,14Z,17Z)-icosapentaenoyl-CoA(4-) → CoA + H+ + 5,8,11,14,17-eicosapentenoic acid in the mitochondrion. Hydrolysis of 5, 8, 11, 14, 17-Eicosapentenoylcoa to 5, 8, 11, 14, 17-Eicosapentenoic Acid, encoded by LOC100753522 or Acot7 or LOC100761464 or Acot13.
- h2o + CoA + NAD+ + FAD + (5Z,8Z,11Z,14Z,17Z)-icosapentaenoyl-CoA(4-) → acetyl-coa + H+ + NADH + FADH2 + (3z,6z,9z,12z,15z)-octadecapentaenoyl-coa (c18:5 fatty acyl-coa, derived from c20:5) in the mitochondrion. Fatty Acid Beta Oxidation (C20:5->C18:5), Mitochondrial, encoded by Acadvl and Hadha and Hadhb.
- l-carnitine + clupanodonyl coa ⇌ CoA + clupanodonyl carnitine in the cytosol. carnitine O-palmitoyltransferase, encoded by Cpt1c or Cpt1b or Cpt1a.
- clupanodonyl carnitine [cytosol] → clupanodonyl carnitine [mitochondrion]. transport into the mitochondria (carnitine), encoded by Slc25a20.
- CoA + clupanodonyl carnitine → l-carnitine + clupanodonyl coa in the mitochondrion. carnitine transferase, encoded by Cpt2.
- FAD + clupanodonyl coa → FADH2 + 2-trans-7,10,13,16,19-all-cis-docosahexaenoyl-coa in the mitochondrion. acyl-CoA dehydrogenase (n-3,C22:5), encoded by Acadvl.
- h2o + 2-trans-7,10,13,16,19-all-cis-docosahexaenoyl-coa ⇌ 3(s)-hydroxy-docosa-7,10,13,16,19-all-cis-pentaenoyl-coa in the mitochondrion. 3-hydroxyacyl-CoA dehydratase (n-3,C22:5), encoded by Hadha.
- NAD+ + 3(s)-hydroxy-docosa-7,10,13,16,19-all-cis-pentaenoyl-coa → H+ + NADH + 3-oxo-docosa-7,10,13,16,19-all-cis-pentaenoyl-coa in the mitochondrion. 3-hydroxyacyl-CoA dehydrogenase (n-3,C22:5), encoded by Hadha.
- CoA + 3-oxo-docosa-7,10,13,16,19-all-cis-pentaenoyl-coa → acetyl-coa + timnodonyl coenzyme a in the mitochondrion. acetyl-CoA C-acyltransferase (n-3,C22:5), encoded by Acaa2 or Hadhb.
- 10 h2o + 10 CoA + 10 NAD+ + 5 FAD + clupanodonyl coa → 11 acetyl-coa + 10 H+ + 10 NADH + 5 FADH2 in the mitochondrion. Enoyl Coenzyme A Hydratase, encoded by Hsd17b10 or Acadvl or Acadl or Acadm or Echs1 or Hadhb or Acaa2 or Acad9.
- l-carnitine + dihomo-gamma-linolenyl coenzyme a ⇌ CoA + O-dihomo-gamma-linolenyl-L-carnitine in the cytosol. carnitine O-palmitoyltransferase, encoded by Cpt1c or Cpt1b or Cpt1a.
- O-dihomo-gamma-linolenyl-L-carnitine [cytosol] → O-dihomo-gamma-linolenyl-L-carnitine [mitochondrion]. transport into the mitochondria (carnitine), encoded by Slc25a20.
- CoA + O-dihomo-gamma-linolenyl-L-carnitine → l-carnitine + dihomo-gamma-linolenyl coenzyme a in the mitochondrion. carnitine fatty-acyl transferase (Dihomo-gamma-linolenyl carnitine), encoded by Cpt2.
- h2o + CoA + NAD+ + FAD + dihomo-gamma-linolenyl coenzyme a → acetyl-coa + H+ + NADH + FADH2 + gamma-linolenoyl-coa in the mitochondrion. Beta oxidation of fatty acid, encoded by (Acadvl or Acadl) and Hadha and Hadhb.
- FAD + dihomo-gamma-linolenyl coenzyme a → FADH2 + (2E,8Z,11Z,14Z)-icosatetraenoyl-CoA(4-) in the mitochondrion. acyl-CoA dehydrogenase (n-6,C20:3), encoded by Acadl or Acadvl or Acad9.
- l-carnitine + 4,8 dimethylnonanoyl-coa ⇌ CoA + 4,8 dimethylnonanoyl carnitine in the cytosol. carnitine O-palmitoyltransferase, encoded by Cpt1c or Cpt1b or Cpt1a.
- 4,8 dimethylnonanoyl carnitine [cytosol] → 4,8 dimethylnonanoyl carnitine [mitochondrion]. 4,8 dimethylnonanoyl crn transport, encoded by Slc25a20.
- CoA + 4,8 dimethylnonanoyl carnitine → l-carnitine + 4,8 dimethylnonanoyl-coa in the mitochondrion. carnitine fatty-acyl transferase (4,8 dimethylnonanoyl carnitine), encoded by Cpt2.
- 4,8 dimethylnonanoyl-coa ⇌ 4(s),8-dimethyl-nonanoyl-coa in the mitochondrion. alpha-Methylacyl-CoA racemase (dimethyl-nonanoyl-CoA), encoded by LOC100758278.
- FAD + 4(s),8-dimethyl-nonanoyl-coa → FADH2 + 4(r),8-dimethyl-trans-2-nonenoyl coenzyme a in the mitochondrion. acyl-CoA dehydrogenase (dimethyl-nonanoyl-CoA), encoded by Acadl or Acadvl or Acad9.
- h2o + 4(r),8-dimethyl-trans-2-nonenoyl coenzyme a ⇌ 3(s)-hydroxy-4(r),8-dimethyl-nonanoyl-coa in the mitochondrion. 3-hydroxyacyl-CoA dehydratase (dimethyl-nonanoyl-CoA), encoded by Hadha.
- NAD+ + 3(s)-hydroxy-4(r),8-dimethyl-nonanoyl-coa → H+ + NADH + 3-oxo-4(r),8-dimethyl-nonanoyl-coa in the mitochondrion. 3-hydroxyacyl-CoA dehydrogenase (dimethyl-nonanoyl-CoA), encoded by Hadha.
- CoA + 3-oxo-4(r),8-dimethyl-nonanoyl-coa → acetyl-coa + 2,6 dimethylheptanoyl-coa in the mitochondrion. acetyl-CoA C-acyltransferase (dimethyl-nonanoyl-CoA), encoded by Acaa2 or Hadhb.
- 2,6 dimethylheptanoyl-coa ⇌ 2(s),6-dimethyl-heptanoyl-coa in the mitochondrion. alpha-Methylacyl-CoA racemase (dimethyl-heptanoyl-CoA), encoded by LOC100758278.
- FAD + 2(s),6-dimethyl-heptanoyl-coa → FADH2 + 2,6-dimethyl-trans-2-heptenoyl coenzyme a in the mitochondrion. acyl-CoA dehydrogenase (dimethyl-heptanoyl-CoA), encoded by Acadl or Acadvl or Acad9.
- h2o + 2,6-dimethyl-trans-2-heptenoyl coenzyme a ⇌ 3(s)-hydroxy-2(s),6-dimethyl-heptanoyl-coa in the mitochondrion. 3-hydroxyacyl-CoA dehydratase (dimethyl-heptanoyl-CoA), encoded by Hadha.
- NAD+ + 3(s)-hydroxy-2(s),6-dimethyl-heptanoyl-coa → H+ + NADH + 3-oxo-(2s)-methylisocapryloyl-coa in the mitochondrion. 3-hydroxyacyl-CoA dehydrogenase (dimethyl-heptanoyl-CoA), encoded by Hadha.
- CoA + 3-oxo-(2s)-methylisocapryloyl-coa → propanoyl-coa + 4-methyl-pentanoyl-coa in the mitochondrion. acetyl-CoA C-acyltransferase (dimethyl-heptanoyl-CoA), encoded by Scp2 or Scp2d1.
- FAD + 4-methyl-pentanoyl-coa → FADH2 + 4-methyl-trans-2-pentenoyl coenzyme a in the mitochondrion. acyl-CoA dehydrogenase (methyl-pentanoyl-CoA), encoded by Acadl or Acadvl or Acad9.
- h2o + 4-methyl-trans-2-pentenoyl coenzyme a ⇌ 3(s)-hydroxy-4-methyl-pentanoyl-coa in the mitochondrion. 3-hydroxyacyl-CoA dehydratase (methyl-pentanoyl-CoA), encoded by Hadha.
- NAD+ + 3(s)-hydroxy-4-methyl-pentanoyl-coa → H+ + NADH + 3-oxo-4-methyl-pentanoyl-coa in the mitochondrion. 3-hydroxyacyl-CoA dehydrogenase (methyl-pentanoyl-CoA), encoded by Hadha.
- CoA + 3-oxo-4-methyl-pentanoyl-coa → acetyl-coa + isobutyryl-coa in the mitochondrion. acetyl-CoA C-acyltransferase (methyl-pentanoyl-CoA), encoded by Acaa2 or Hadhb.
- FAD + 4-methyl-pentanoyl coenzyme a ⇌ FADH2 + 4-methyl-trans-2-pentenoyl coenzyme a in the mitochondrion. RE3186M, encoded by Acadm or Acadl or Acadsb or Acad11.
- h2o + 4-methyl-trans-2-pentenoyl coenzyme a ⇌ 3(s)-hydroxy-4-methyl-pentanoyl coenzyme a in the mitochondrion. Enoyl Coenzyme A Hydratase, encoded by Echs1 or Hadha or Ehhadh.
- NAD+ + 3(s)-hydroxy-4-methyl-pentanoyl coenzyme a ⇌ H+ + NADH + 3-oxo-4-methyl-pentanoyl coenzyme a in the mitochondrion. 3-Hydroxyacyl Coenzyme A Dehydrogenase, encoded by Hadha or Ehhadh or Hadh or Hsd17b10 or Hadhb.
- CoA + 3-oxo-(2s)-methylisocapryloyl coenzyme a ⇌ propanoyl-coa + 4-methyl-pentanoyl coenzyme a in the mitochondrion. Acetyl Coenzyme A C-Acyltransferase, encoded by Scp2.
- FAD + 2(s),6-dimethyl-heptanoyl coenzyme a ⇌ FADH2 + 2,6-dimethyl-trans-2-heptenoyl coenzyme a in the mitochondrion. RE3185M, encoded by Acadm or Acadl or Acadsb or Acad11.